# Biosynthesis of cofactors - Marinobacter sp. BSs20148 (part 2 of 2)
KEGG pathway mbs01240
Organism: Marinobacter sp. BSs20148 (Prokaryotes > Bacteria > other Gammaproteobacteria > Marinobacter)
Derived from the reference map by orthology, which does not show that the pathway is active here.

Molybdenum cofactor biosynthesis, GTP => molybdenum cofactor (module M00880, complete in this genome):
5. Adenylated molybdopterin => Molybdoenzyme molybdenum cofactor. Adenylated molybdopterin + Molybdate <=> Molybdoenzyme molybdenum cofactor + AMP + H2O (R09735, EC 2.10.1.1). Catalysed by molybdopterin molybdotransferase: moeA (MRBBS_0493), moeA (MRBBS_3427).

Adenine ribonucleotide biosynthesis, IMP => ADP,ATP (module M00049, complete in this genome):
1. IMP => N6-(1,2-Dicarboxyethyl)-AMP. GTP + IMP + L-Aspartate <=> GDP + Orthophosphate + N6-(1,2-Dicarboxyethyl)-AMP (R01135, EC 6.3.4.4). Catalysed by adenylosuccinate synthase: purA (MRBBS_2748).
2. N6-(1,2-Dicarboxyethyl)-AMP => AMP. N6-(1,2-Dicarboxyethyl)-AMP <=> Fumarate + AMP (R01083, EC 4.3.2.2). Catalysed by adenylosuccinate lyase: purB (MRBBS_2376).
3. AMP => ADP. ATP + AMP <=> 2 ADP (R00127, EC 2.7.4.3). Catalysed by adenylate kinase: adk (MRBBS_2640).
4. ADP => ATP. ATP + NDP <=> ADP + Nucleoside triphosphate (R00331, EC 2.7.4.6). Catalysed by nucleoside-diphosphate kinase: ndk.

Lipoic acid biosynthesis, plants and bacteria, octanoyl-ACP => dihydrolipoyl-E2/H (module M00881, complete in this genome):
1. Octanoyl-[acp] => [Lipoyl-carrier protein E2]-N6-octanoyl-L-lysine. Octanoyl-[acp] + Lipoyl-carrier protein E2 <=> [Lipoyl-carrier protein E2]-N6-octanoyl-L-lysine + Acyl-carrier protein (R12427, EC 2.3.1.181). Catalysed by lipoyl(octanoyl) transferase: lipB (MRBBS_0810).
2. [Lipoyl-carrier protein E2]-N6-octanoyl-L-lysine => Enzyme N6-(dihydrolipoyl)lysine. [Lipoyl-carrier protein E2]-N6-octanoyl-L-lysine + [Fe-S] cluster scaffold protein carrying a [4Fe-4S]2+ cluster + 2 S-Adenosyl-L-methionine + 2 Reduced [2Fe-2S] ferredoxin + 8 H+ <=> Enzyme N6-(dihydrolipoyl)lysine + [Fe-S] cluster scaffold protein + 2 Hydrogen sulfide + 4 Fe2+ + 2 L-Methionine + 2 5'-Deoxyadenosine + 2 Oxidized [2Fe-2S] ferredoxin (R12423, EC 2.8.1.8). Catalysed by lipoyl synthase: lipA (MRBBS_0834).
3. From the substrate of step 1: Octanoyl-[acp] => [Glycine cleavage system H]-N6-octanoyl-L-lysine. Octanoyl-[acp] + Glycine cleavage system H <=> [Glycine cleavage system H]-N6-octanoyl-L-lysine + Acyl-carrier protein (R12428, EC 2.3.1.181). Catalysed by lipoyl(octanoyl) transferase: lipB.
4. [Glycine cleavage system H]-N6-octanoyl-L-lysine => Dihydrolipoylprotein. [Glycine cleavage system H]-N6-octanoyl-L-lysine + [Fe-S] cluster scaffold protein carrying a [4Fe-4S]2+ cluster + 2 S-Adenosyl-L-methionine + 2 Reduced [2Fe-2S] ferredoxin + 8 H+ <=> Dihydrolipoylprotein + [Fe-S] cluster scaffold protein + 2 Hydrogen sulfide + 4 Fe2+ + 2 L-Methionine + 2 5'-Deoxyadenosine + 2 Oxidized [2Fe-2S] ferredoxin (R12424, EC 2.8.1.8). Catalysed by lipoyl synthase: lipA.

Glutathione biosynthesis, glutamate => glutathione (module M00118, complete in this genome):
1. L-Glutamate => gamma-L-Glutamyl-L-cysteine. ATP + L-Glutamate + L-Cysteine <=> ADP + Orthophosphate + gamma-L-Glutamyl-L-cysteine (R00894, EC 6.3.2.2). Catalysed by glutamate---cysteine ligase: gshA (MRBBS_0478).
2. gamma-L-Glutamyl-L-cysteine => Glutathione. ATP + gamma-L-Glutamyl-L-cysteine + Glycine <=> ADP + Orthophosphate + Glutathione (R00497, EC 6.3.2.3). Catalysed by glutathione synthase: gshB (MRBBS_3678).

Riboflavin biosynthesis, plants and bacteria, GTP => riboflavin/FMN/FAD (module M00125, partly present):
1. GTP => 2,5-Diamino-6-(5-phospho-D-ribosylamino)pyrimidin-4(3H)-one. GTP + 4 H2O <=> Formate + 2,5-Diamino-6-(5-phospho-D-ribosylamino)pyrimidin-4(3H)-one + 2 Orthophosphate (R00425, EC 3.5.4.25). Catalysed by GTP cyclohydrolase II: ribA (MRBBS_0786); 3,4-dihydroxy 2-butanone 4-phosphate synthase / GTP cyclohydrolase II: ribB (MRBBS_0709).
2. 2,5-Diamino-6-(5-phospho-D-ribosylamino)pyrimidin-4(3H)-one => 5-Amino-6-(5'-phosphoribosylamino)uracil. 2,5-Diamino-6-(5-phospho-D-ribosylamino)pyrimidin-4(3H)-one + H2O <=> 5-Amino-6-(5'-phosphoribosylamino)uracil + Ammonia (R03459, EC 3.5.4.26). Catalysed by diaminohydroxyphosphoribosylaminopyrimidine deaminase / 5-amino-6-(5-phosphoribosylamino)uracil reductase: ribD (MRBBS_0708), MRBBS_1799.
3. 5-Amino-6-(5'-phosphoribosylamino)uracil => 5-Amino-6-(5'-phospho-D-ribitylamino)uracil. 5-Amino-6-(5'-phospho-D-ribitylamino)uracil + NADP+ <=> 5-Amino-6-(5'-phosphoribosylamino)uracil + NADPH + H+ (R03458, EC 1.1.1.193). Catalysed by diaminohydroxyphosphoribosylaminopyrimidine deaminase / 5-amino-6-(5-phosphoribosylamino)uracil reductase: ribD, MRBBS_1799.
4. 5-Amino-6-(5'-phospho-D-ribitylamino)uracil => 5-Amino-6-(1-D-ribitylamino)uracil. Reaction R07280. No gene is listed for this step.
5. New starting compound: D-Ribulose 5-phosphate => L-3,4-Dihydroxybutan-2-one 4-phosphate. D-Ribulose 5-phosphate <=> L-3,4-Dihydroxybutan-2-one 4-phosphate + Formate (R07281, EC 4.1.99.12). Catalysed by 3,4-dihydroxy 2-butanone 4-phosphate synthase / GTP cyclohydrolase II: ribB.
6. 5-Amino-6-(1-D-ribitylamino)uracil + L-3,4-Dihydroxybutan-2-one 4-phosphate => 6,7-Dimethyl-8-(D-ribityl)lumazine. 5-Amino-6-(1-D-ribitylamino)uracil + L-3,4-Dihydroxybutan-2-one 4-phosphate <=> 6,7-Dimethyl-8-(D-ribityl)lumazine + 2 H2O + Orthophosphate (R04457, EC 2.5.1.78). Catalysed by 6,7-dimethyl-8-ribityllumazine synthase: ribH (MRBBS_0710).
7. 6,7-Dimethyl-8-(D-ribityl)lumazine => Riboflavin. 2 6,7-Dimethyl-8-(D-ribityl)lumazine <=> Riboflavin + 5-Amino-6-(1-D-ribitylamino)uracil (R00066, EC 2.5.1.9). Catalysed by riboflavin synthase: ribE (MRBBS_1052).
8. Riboflavin => FMN. ATP + Riboflavin <=> ADP + FMN (R00549, EC 2.7.1.26). Catalysed by riboflavin kinase / FMN adenylyltransferase: ribF (MRBBS_0723).
9. FMN => FAD. ATP + FMN <=> Diphosphate + FAD (R00161, EC 2.7.7.2). Catalysed by riboflavin kinase / FMN adenylyltransferase: ribF.

Tetrahydrofolate biosynthesis, mediated by ribA and trpF, GTP => THF (module M00840, partly present):
1. GTP => 2,5-Diamino-6-(5-phospho-D-ribosylamino)pyrimidin-4(3H)-one. Reaction R00425 (ribA, ribB), as in step 1 of module M00125.
2. 2,5-Diamino-6-(5-phospho-D-ribosylamino)pyrimidin-4(3H)-one => Dihydroneopterin phosphate. Reaction R11072. No gene is listed for this step.
3. Dihydroneopterin phosphate => 7,8-Dihydroneopterin. Reaction R04621. No gene is listed for this step.
4. 7,8-Dihydroneopterin => 6-(Hydroxymethyl)-7,8-dihydropterin. 7,8-Dihydroneopterin <=> Glycolaldehyde + 6-(Hydroxymethyl)-7,8-dihydropterin (R03504, EC 4.1.2.25). Catalysed by 7,8-dihydroneopterin aldolase/epimerase/oxygenase: folB (MRBBS_0566).
5. 6-(Hydroxymethyl)-7,8-dihydropterin => 6-Hydroxymethyl-7,8-dihydropterin diphosphate. ATP + 6-(Hydroxymethyl)-7,8-dihydropterin <=> AMP + 6-Hydroxymethyl-7,8-dihydropterin diphosphate (R03503, EC 2.7.6.3). Catalysed by 2-amino-4-hydroxy-6-hydroxymethyldihydropteridine diphosphokinase: folK (MRBBS_0567), folK (MRBBS_0571).
6. From the product of step 4: 6-(Hydroxymethyl)-7,8-dihydropterin => Dihydropteroate. 6-(Hydroxymethyl)-7,8-dihydropterin + 4-Aminobenzoate <=> Dihydropteroate + H2O (R03066, EC 2.5.1.15). Catalysed by dihydropteroate synthase: folP (MRBBS_3344).
7. From the product of step 5: 6-Hydroxymethyl-7,8-dihydropterin diphosphate => Dihydropteroate. 6-Hydroxymethyl-7,8-dihydropterin diphosphate + 4-Aminobenzoate <=> Diphosphate + Dihydropteroate (R03067, EC 2.5.1.15). Catalysed by dihydropteroate synthase: folP.
8. Dihydropteroate => Dihydrofolate. ATP + Dihydropteroate + L-Glutamate <=> ADP + Orthophosphate + Dihydrofolate (R02237, EC 6.3.2.12, 6.3.2.17). Catalysed by dihydrofolate synthase / folylpolyglutamate synthase: folC (MRBBS_2125).
9. Dihydrofolate <=> Tetrahydrofolate. Tetrahydrofolate + NAD+ <=> Dihydrofolate + NADH + H+ (R00936, EC 1.5.1.3). Catalysed by dihydrofolate reductase: dhfrIII (MRBBS_0793). Alternatively: Tetrahydrofolate + NADP+ <=> Dihydrofolate + NADPH + H+ (R00939, EC 1.5.1.3). Catalysed by dihydrofolate reductase: dhfrIII.

De novo pyrimidine biosynthesis, glutamine (+ PRPP) => UMP (module M00051, partly present):
1. L-Glutamine => Carbamoyl phosphate. 2 ATP + L-Glutamine + HCO3- + H2O <=> 2 ADP + Orthophosphate + L-Glutamate + Carbamoyl phosphate (R00575, EC 6.3.5.5). Catalysed by carbamoyl-phosphate synthase large subunit: carB (MRBBS_3348); carbamoyl-phosphate synthase small subunit: carA (MRBBS_3349).
2. Carbamoyl phosphate => N-Carbamoyl-L-aspartate. Carbamoyl phosphate + L-Aspartate <=> Orthophosphate + N-Carbamoyl-L-aspartate (R01397, EC 2.1.3.2). Catalysed by aspartate carbamoyltransferase catalytic subunit: pyrB (MRBBS_3673).
3. N-Carbamoyl-L-aspartate => (S)-Dihydroorotate. (S)-Dihydroorotate + H2O <=> N-Carbamoyl-L-aspartate (R01993, EC 3.5.2.3). Catalysed by dihydroorotase: pyrC (MRBBS_1380), pyrC' (MRBBS_3672).
4. (S)-Dihydroorotate => Orotate. (S)-Dihydroorotate + Quinone <=> Orotate + Hydroquinone (R01868, EC 1.3.5.2). Catalysed by dihydroorotate dehydrogenase: pyrD (MRBBS_1535).
5. Orotate + 5-Phospho-alpha-D-ribose 1-diphosphate => Orotidine 5'-phosphate. Orotidine 5'-phosphate + Diphosphate <=> Orotate + 5-Phospho-alpha-D-ribose 1-diphosphate (R01870, EC 2.4.2.10). Catalysed by orotate phosphoribosyltransferase: pyrE (MRBBS_0544).
6. Orotidine 5'-phosphate => UMP. Orotidine 5'-phosphate <=> UMP + CO2 (R00965, EC 4.1.1.23). Catalysed by orotidine-5'-phosphate decarboxylase: pyrF (MRBBS_1529).

Pantothenate biosynthesis, valine/L-aspartate => pantothenate (module M00119, partly present):
1. L-Valine <=> 3-Methyl-2-oxobutanoic acid. L-Valine + 2-Oxoglutarate <=> 3-Methyl-2-oxobutanoic acid + L-Glutamate (R01214, EC 2.6.1.42). Catalysed by branched-chain amino acid aminotransferase: ilvE (MRBBS_0653).
2. 3-Methyl-2-oxobutanoic acid => 2-Dehydropantoate. 5,10-Methylenetetrahydrofolate + 3-Methyl-2-oxobutanoic acid + H2O <=> Tetrahydrofolate + 2-Dehydropantoate (R01226, EC 2.1.2.11). Catalysed by 3-methyl-2-oxobutanoate hydroxymethyltransferase: panB (MRBBS_0570), panB (MRBBS_1269).
3. 2-Dehydropantoate => (R)-Pantoate. (R)-Pantoate + NADP+ <=> 2-Dehydropantoate + NADPH + H+ (R02472, EC 1.1.1.169). Catalysed by 2-dehydropantoate 2-reductase: panE (MRBBS_1475), MRBBS_3180.
4. New starting compound: L-Aspartate => beta-Alanine. Reaction R00489. No gene is listed for this step.
5. (R)-Pantoate + beta-Alanine => Pantothenate. ATP + (R)-Pantoate + beta-Alanine <=> AMP + Diphosphate + Pantothenate (R02473, EC 6.3.2.1). Catalysed by pantoate--beta-alanine ligase: panC (MRBBS_0569).

C1-unit interconversion, prokaryotes (module M00140, partly present):
1. Tetrahydrofolate => 5,10-Methylenetetrahydrofolate. 5,10-Methylenetetrahydrofolate + Glycine + H2O <=> Tetrahydrofolate + L-Serine (R00945, EC 2.1.2.1). Catalysed by glycine hydroxymethyltransferase: glyA (MRBBS_0706).
2. 5,10-Methylenetetrahydrofolate <=> 5,10-Methenyltetrahydrofolate. 5,10-Methylenetetrahydrofolate + NADP+ <=> 5,10-Methenyltetrahydrofolate + NADPH (R01220, EC 1.5.1.5). Catalysed by methylenetetrahydrofolate dehydrogenase (NADP+) / methenyltetrahydrofolate cyclohydrolase: folD (MRBBS_2435).
3. 5,10-Methenyltetrahydrofolate <=> 10-Formyltetrahydrofolate. 5,10-Methenyltetrahydrofolate + H2O <=> 10-Formyltetrahydrofolate + H+ (R01655, EC 3.5.4.9). Catalysed by methylenetetrahydrofolate dehydrogenase (NADP+) / methenyltetrahydrofolate cyclohydrolase: folD.
4. 10-Formyltetrahydrofolate => Tetrahydrofolate. Reaction R00943. No gene is listed for this step.

Thiamine biosynthesis, archaea, AIR (+ NAD+) => TMP/TPP (module M00896, partly present):
1. Glycine + NAD+ => ADP-5-ethyl-4-methylthiazole-2-carboxylate. Reaction R12026. No gene is listed for this step.
2. ADP-5-ethyl-4-methylthiazole-2-carboxylate => 2-(2-Carboxy-4-methylthiazol-5-yl)ethyl phosphate. Reaction R10711. No gene is listed for this step.
3. New starting compound: Aminoimidazole ribotide => 4-Amino-2-methyl-5-(phosphooxymethyl)pyrimidine. Reaction R03472. No gene is listed for this step.
4. 4-Amino-2-methyl-5-(phosphooxymethyl)pyrimidine => 4-Amino-5-hydroxymethyl-2-methylpyrimidine diphosphate. ATP + 4-Amino-2-methyl-5-(phosphooxymethyl)pyrimidine <=> ADP + 4-Amino-5-hydroxymethyl-2-methylpyrimidine diphosphate (R04509, EC 2.7.4.7). Catalysed by hydroxymethylpyrimidine/phosphomethylpyrimidine kinase: thiD (MRBBS_0586).
5. 4-Amino-5-hydroxymethyl-2-methylpyrimidine diphosphate + 2-(2-Carboxy-4-methylthiazol-5-yl)ethyl phosphate => Thiamin monophosphate. 4-Amino-5-hydroxymethyl-2-methylpyrimidine diphosphate + 2-(2-Carboxy-4-methylthiazol-5-yl)ethyl phosphate <=> Thiamin monophosphate + Diphosphate + CO2 (R10712, EC 2.5.1.3). Catalysed by thiamine-phosphate pyrophosphorylase: thiE (MRBBS_0585).
6. Thiamin monophosphate => Thiamin diphosphate. ATP + Thiamin monophosphate <=> ADP + Thiamin diphosphate (R00617, EC 2.7.4.16). Catalysed by thiamine-monophosphate kinase: thiL (MRBBS_0712).

Further reactions:
  Cobyrinate => Cob(II)yrinate a,c diamide. Cobyrinate + 2 L-Glutamine + 2 ATP + 2 H2O <=> Cob(II)yrinate a,c diamide + 2 L-Glutamate + 2 ADP + 2 Orthophosphate (R05815, EC 6.3.5.11). Catalysed by cobyrinic acid a,c-diamide synthase: MRBBS_0217.
  1,4-Dihydroxy-2-naphthoyl-CoA => 1,4-Dihydroxy-2-naphthoate. 1,4-Dihydroxy-2-naphthoyl-CoA + H2O <=> 1,4-Dihydroxy-2-naphthoate + CoA (R07262, EC 3.1.2.28). Catalysed by 1,4-dihydroxy-2-naphthoyl-CoA hydrolase: MRBBS_0279.
  Hydrogenobyrinate => Hydrogenobyrinate a,c diamide. Hydrogenobyrinate + 2 L-Glutamine + 2 ATP + 2 H2O <=> Hydrogenobyrinate a,c diamide + 2 Orthophosphate + 2 L-Glutamate + 2 ADP (R05224, EC 6.3.5.9). Catalysed by cobyrinic acid a,c-diamide synthase: MRBBS_0217.
  Hydrogenobyrinate a,c diamide => Cob(II)yrinate a,c diamide. Hydrogenobyrinate a,c diamide + Cobalt ion + ATP + H2O <=> Cob(II)yrinate a,c diamide + Orthophosphate + ADP + H+ (R05227, EC 6.6.1.2). Catalysed by cobaltochelatase CobN: bchH (MRBBS_0218).
  1-Deoxy-D-xylulose 5-phosphate + Iminoglycine + Thiocarboxy-[sulfur-carrier protein] => 2-[(2R,5Z)-2-Carboxy-4-methylthiazol-5(2H)-ylidene]ethyl phosphate. 1-Deoxy-D-xylulose 5-phosphate + Iminoglycine + Thiocarboxy-[sulfur-carrier protein] <=> 2-[(2R,5Z)-2-Carboxy-4-methylthiazol-5(2H)-ylidene]ethyl phosphate + Sulfur-carrier protein + 2 H2O (R10247, EC 2.8.1.10). Catalysed by thiazole synthase: thiG (MRBBS_3735).
  1,4-Dihydroxy-2-naphthoate + all-trans-Polyprenyl diphosphate => Demethylmenaquinol. all-trans-Polyprenyl diphosphate + 1,4-Dihydroxy-2-naphthoate <=> Demethylmenaquinol + Diphosphate + CO2 (R10757, EC 2.5.1.74). Catalysed by 1,4-dihydroxy-2-naphthoate polyprenyltransferase: menA (MRBBS_3711).
  Demethylmenaquinol => Menaquinol. Demethylmenaquinol + S-Adenosyl-L-methionine <=> Menaquinol + S-Adenosyl-L-homocysteine (R09736, EC 2.1.1.163). Catalysed by demethylmenaquinone methyltransferase / 2-methoxy-6-polyprenyl-1,4-benzoquinol methylase: ubiE.
  Coproporphyrin III => Fe-coproporphyrin III. Fe-coproporphyrin III + 2 H+ <=> Coproporphyrin III + Fe2+ (R11329, EC 4.99.1.9). Catalysed by protoporphyrin/coproporphyrin ferrochelatase: hemH.
  D-Glucose 1-phosphate => UDP-glucose. UTP + D-Glucose 1-phosphate <=> Diphosphate + UDP-glucose (R00289, EC 2.7.7.9). Catalysed by UTP--glucose-1-phosphate uridylyltransferase: galU (MRBBS_2231).
  UDP-glucose => UDP-glucuronate. UDP-glucose + H2O + 2 NAD+ <=> UDP-glucuronate + 2 NADH + 2 H+ (R00286, EC 1.1.1.22). Catalysed by UDPglucose 6-dehydrogenase: udg (MRBBS_2322).
  3-Aminopropanal => beta-Alanine. 3-Aminopropanal + NAD+ + H2O <=> beta-Alanine + NADH + H+ (R00904, EC 1.2.1.3). Catalysed by aldehyde dehydrogenase (NAD+): MRBBS_3078, yfmT (MRBBS_3883).
  8-Amino-7-(carboxyamino)nonanoate => Dethiobiotin. 8-Amino-7-(carboxyamino)nonanoate + ATP <=> Dethiobiotin + ADP + Orthophosphate (R12934, EC 6.3.3.3). Catalysed by dethiobiotin synthetase: bioD.
  Chorismate => 4-Amino-4-deoxychorismate. Chorismate + L-Glutamine <=> 4-Amino-4-deoxychorismate + L-Glutamate (R01716, EC 2.6.1.85). Catalysed by para-aminobenzoate synthetase component I: pabB (MRBBS_2145).
  4-Amino-4-deoxychorismate => 4-Aminobenzoate. 4-Amino-4-deoxychorismate <=> 4-Aminobenzoate + Pyruvate (R05553, EC 4.1.3.38). Catalysed by 4-amino-4-deoxychorismate lyase: ilvE (MRBBS_2460).
  Phylloquinone => Phylloquinol. Phylloquinone + NADH + H+ <=> Phylloquinol + NAD+ (R03816, EC 1.6.5.2). Catalysed by NAD(P)H dehydrogenase (quinone): wrbA (MRBBS_1422).
  Heme => Heme O. Heme + H2O + trans,trans-Farnesyl diphosphate <=> Heme O + Diphosphate (R07411, EC 2.5.1.141). Catalysed by heme o synthase: cyoE (MRBBS_0068).
  Heme O => Heme A. Heme O + H2O + 2 Acceptor <=> Heme A + 2 Reduced acceptor (R07412, EC 1.17.99.9). Catalysed by heme a synthase: ctaA (MRBBS_0067).
  GTP => 7,8-Dihydroneopterin 3'-triphosphate. GTP + H2O <=> 7,8-Dihydroneopterin 3'-triphosphate + Formate (R00424, EC 3.5.4.16). Catalysed by GTP cyclohydrolase IA: folE (MRBBS_3693).
  4-Methyl-5-(2-phosphooxyethyl)thiazole + 4-Amino-5-hydroxymethyl-2-methylpyrimidine diphosphate => Thiamin monophosphate. 4-Amino-5-hydroxymethyl-2-methylpyrimidine diphosphate + 4-Methyl-5-(2-phosphooxyethyl)thiazole <=> Diphosphate + Thiamin monophosphate (R03223, EC 2.5.1.3). Catalysed by thiamine-phosphate pyrophosphorylase: thiE.
  Menaquinone => Menaquinol. Menaquinone + H+ + NADH <=> Menaquinol + NAD+ (R02964, EC 1.6.5.2). Catalysed by NAD(P)H dehydrogenase (quinone): wrbA.
  NAD+ => NADP+. ATP + NAD+ <=> ADP + NADP+ (R00104, EC 2.7.1.23). Catalysed by NAD+ kinase: ppnK (MRBBS_2540).
  Dihydrofolate <=> Folate. Dihydrofolate + NAD+ <=> Folate + NADH + H+ (R02235, EC 1.5.1.3). Catalysed by dihydrofolate reductase: dhfrIII.
  Folate => Tetrahydrofolate. Tetrahydrofolate + 2 NAD+ <=> Folate + 2 NADH + 2 H+ (R00937, EC 1.5.1.3). Catalysed by dihydrofolate reductase: dhfrIII.
  Tetrahydrofolate <=> THF-L-glutamate. ATP + Tetrahydrofolate + L-Glutamate <=> ADP + Orthophosphate + THF-L-glutamate (R00942, EC 6.3.2.17). Catalysed by dihydrofolate synthase / folylpolyglutamate synthase: folC.
  Folate => Tetrahydrofolate. Tetrahydrofolate + 2 NADP+ <=> Folate + 2 NADPH + 2 H+ (R00940, EC 1.5.1.3). Catalysed by dihydrofolate reductase: dhfrIII.
  Dihydrofolate <=> Folate. Dihydrofolate + NADP+ <=> Folate + NADPH + H+ (R02236, EC 1.5.1.3). Catalysed by dihydrofolate reductase: dhfrIII.
  UDP-glucuronate <=> UDP-D-galacturonate (R01385, EC 5.1.3.6). Catalysed by UDP-glucuronate 4-epimerase: capI (MRBBS_2297).
  Thiamine => 5-(2-Hydroxyethyl)-4-methylthiazole + 4-Amino-5-hydroxymethyl-2-methylpyrimidine. Thiamine + H2O <=> 4-Amino-5-hydroxymethyl-2-methylpyrimidine + 5-(2-Hydroxyethyl)-4-methylthiazole + H+ (R02133, EC 3.5.99.2). Catalysed by thiaminase (transcriptional activator TenA): MRBBS_1086.
  4-Amino-5-hydroxymethyl-2-methylpyrimidine => 4-Amino-2-methyl-5-(phosphooxymethyl)pyrimidine. ATP + 4-Amino-5-hydroxymethyl-2-methylpyrimidine <=> ADP + 4-Amino-2-methyl-5-(phosphooxymethyl)pyrimidine (R03471, EC 2.7.1.49). Catalysed by hydroxymethylpyrimidine/phosphomethylpyrimidine kinase: thiD.
  Enzyme N6-(dihydrolipoyl)lysine <=> Enzyme N6-(lipoyl)lysine. Enzyme N6-(dihydrolipoyl)lysine + NAD+ <=> Enzyme N6-(lipoyl)lysine + NADH + H+ (R07618, EC 1.8.1.4). Catalysed by dihydrolipoyl dehydrogenase: lpdG (MRBBS_1710), lpdA (MRBBS_3515).
  L-Methionine => S-Adenosyl-L-methionine. Orthophosphate + Diphosphate + S-Adenosyl-L-methionine <=> ATP + L-Methionine + H2O (R00177, EC 2.5.1.6). Catalysed by S-adenosylmethionine synthetase: metK (MRBBS_3098).
  Nicotinamide => Nicotinate. Nicotinamide + H2O <=> Nicotinate + Ammonia (R01268, EC 3.5.1.19). Catalysed by nicotinamidase/pyrazinamidase: MRBBS_0407.
  Nicotinate => Nicotinate D-ribonucleotide. Nicotinate D-ribonucleotide + Diphosphate + ADP + Orthophosphate <=> Nicotinate + 5-Phospho-alpha-D-ribose 1-diphosphate + ATP + H2O + H+ (R01724, EC 6.3.4.21). Catalysed by nicotinate phosphoribosyltransferase: pncB (MRBBS_0405).
  Cob(I)alamin => Cobamide coenzyme. ATP + Cob(I)alamin <=> Triphosphate + Cobamide coenzyme (R01492, EC 2.5.1.17). Catalysed by cob(I)alamin adenosyltransferase: yvqK; cob(I)alamin adenosyltransferase: cobO.
  L-Cysteine => [Enzyme]-S-sulfanylcysteine. [Enzyme]-cysteine + L-Cysteine <=> [Enzyme]-S-sulfanylcysteine + L-Alanine (R07460, EC 2.8.1.7). Catalysed by cysteine desulfurase: iscS (MRBBS_1673).
  Reduced FMN => Dimethylbenzimidazole. Reduced FMN + Oxygen <=> Dimethylbenzimidazole + D-Erythrose 4-phosphate + H2O (R09083, EC 1.13.11.79). Catalysed by 5,6-dimethylbenzimidazole synthase: bluB (MRBBS_0221).
  7,8-Dihydrobiopterin => Tetrahydrobiopterin. Tetrahydrobiopterin + NADP+ <=> 7,8-Dihydrobiopterin + NADPH + H+ (R11765, EC 1.5.1.3). Catalysed by dihydrofolate reductase: dhfrIII.
  THF-polyglutamate <=> THF-polyglutamate. ATP + THF-polyglutamate(n) + L-Glutamate <=> ADP + Orthophosphate + THF-polyglutamate(n+1) (R04241, EC 6.3.2.17). Catalysed by dihydrofolate synthase / folylpolyglutamate synthase: folC.

Other genes on the map:
  yhbT (MRBBS_3142): Uncharacterized protein yhbT [K24843]

Modules complete in this genome:
  Adenine ribonucleotide biosynthesis, IMP => ADP,ATP (M00049)
  Pyrimidine ribonucleotide biosynthesis, UMP => UDP/UTP,CDP/CTP (M00052)
  NAD biosynthesis, aspartate => quinolinate => NAD (M00115)
  Ubiquinone biosynthesis, prokaryotes, chorismate (+ polyprenyl-PP) => ubiquinol (M00117)
  Glutathione biosynthesis, glutamate => glutathione (M00118)
  Coenzyme A biosynthesis, pantothenate => CoA (M00120)
  Heme biosynthesis, plants and bacteria, glutamate => heme (M00121)
  Cobalamin biosynthesis, cobyrinate a,c-diamide => cobalamin (M00122)
  Biotin biosynthesis, pimeloyl-ACP/CoA => biotin (M00123)
  Pyridoxal phosphate biosynthesis, erythrose-4P => pyridoxal-P (M00124)
  Pimeloyl-ACP biosynthesis, BioC-BioH pathway, malonyl-ACP => pimeloyl-ACP (M00572)
  Siroheme biosynthesis, glutamyl-tRNA => siroheme (M00846)
  Lipoic acid biosynthesis, plants and bacteria, octanoyl-ACP => dihydrolipoyl-E2/H (M00881)
  Molybdenum cofactor biosynthesis, GTP => molybdenum cofactor (M00880)
  Ubiquinone biosynthesis, O2-independent, prokaryotes, chorismate (+ polyprenyl-PP) => ubiquinol (M00989)
